EhepatopenaeiTH1 (maureencarey/paradigm): Transport, extracellular
Organism: an organism or community that the file does not name
67 reactions and 12 genes.
The model file names no subsystems; reactions are grouped by the subsystem or pathway that their identifiers have in BiGG, VMH, KEGG or MetaCyc, so a group may be only a fragment of its pathway.

1. Ergosterol reversible transport (ERGSTt)
   Ergosterol [extracellular] → Ergosterol [cytoplasm]
   Genes: EHP00_1461-t39_1-p1 or EHP00_1531-t39_1-p1

2. Glycerol transport via channel (GLYCt)
   Glycerol [cytoplasm] → Glycerol [extracellular]
   Genes: EHP00_492-t39_1-p1

3. Zymosterol reversible transport (ZYMSTt)
   Zymosterol [extracellular] → Zymosterol [cytoplasm]
   Genes: EHP00_1461-t39_1-p1 or EHP00_1531-t39_1-p1

4. Aminophospholipid translocase (pe1801829Z12Z), extracellular (PE1801829Z12Zt)
   ATP [cytoplasm] + H2O [cytoplasm] + Phosphatidylethanolamine (18:0/18:2(9Z,12Z)) [cytoplasm] → ADP [cytoplasm] + H+ [cytoplasm] + Phosphatidylethanolamine (18:0/18:2(9Z,12Z)) [extracellular] + Phosphate [cytoplasm]
   Genes: EHP00_1475-t39_1-p1

5. Aminophospholipid translocase (pe18111Z1829Z12Z), extracellular (PE18111Z1829Z12Zt)
   ATP [cytoplasm] + H2O [cytoplasm] + Phosphatidylethanolamine (18:1(11Z)/18:2(9Z,12Z)) [cytoplasm] → ADP [cytoplasm] + H+ [cytoplasm] + Phosphatidylethanolamine (18:1(11Z)/18:2(9Z,12Z)) [extracellular] + Phosphate [cytoplasm]
   Genes: EHP00_1475-t39_1-p1

6. Aminophospholipid translocase (pe18111Z1835Z9Z12Z), extracellular (PE18111Z1835Z9Z12Zt)
   ATP [cytoplasm] + H2O [cytoplasm] + Phosphatidylethanolamine (18:1(11Z)/18:3(5Z,9Z,12Z)) [cytoplasm] → ADP [cytoplasm] + H+ [cytoplasm] + Phosphatidylethanolamine (18:1(11Z)/18:3(5Z,9Z,12Z)) [extracellular] + Phosphate [cytoplasm]
   Genes: EHP00_1475-t39_1-p1

7. Aminophospholipid translocase (pe1819Z1819Z), extracellular (PE1819Z1819Zt)
   ATP [cytoplasm] + H2O [cytoplasm] + Phosphatidylethanolamine (18:1(9Z)/18:1(9Z)) [cytoplasm] → ADP [cytoplasm] + H+ [cytoplasm] + Phosphatidylethanolamine (18:1(9Z)/18:1(9Z)) [extracellular] + Phosphate [cytoplasm]
   Genes: EHP00_1475-t39_1-p1

8. Aminophospholipid translocase (pe1819Z1845Z9Z12Z15Z), extracellular (PE1819Z1845Z9Z12Z15Zt)
   ATP [cytoplasm] + H2O [cytoplasm] + Phosphatidylethanolamine (18:1(9Z)/18:4(5Z,9Z,12Z,15Z)) [cytoplasm] → ADP [cytoplasm] + H+ [cytoplasm] + Phosphatidylethanolamine (18:1(9Z)/18:4(5Z,9Z,12Z,15Z)) [extracellular] + Phosphate [cytoplasm]
   Genes: EHP00_1475-t39_1-p1

9. Aminophospholipid translocase (pgp18111Z160), extracellular (PGP18111Z160t)
   ATP [cytoplasm] + H2O [cytoplasm] + Phosphatidylglycerophosphate (1-(11Z)-octadecenoyl,2-hexadecanoyl, 18:1(11Z)/16:0) [cytoplasm] → ADP [cytoplasm] + H+ [cytoplasm] + Phosphatidylglycerophosphate (1-(11Z)-octadecenoyl,2-hexadecanoyl, 18:1(11Z)/16:0) [extracellular] + Phosphate [cytoplasm]
   Genes: EHP00_1475-t39_1-p1

10. Fecosterol reversible transport (FECOSTt)
   Fecosterol [extracellular] → Fecosterol [cytoplasm]
   Genes: EHP00_1461-t39_1-p1 or EHP00_1531-t39_1-p1

11. Aminophospholipid translocase (pail1819Z160), extracellular (PAIL1819Z160t)
   ATP [cytoplasm] + H2O [cytoplasm] + 1-Phosphatidyl-D-myo-inositol (1-(9Z)-octadecenoyl,2-hexadecanoyl, 18:1(9Z)/16:0) [cytoplasm] → ADP [cytoplasm] + H+ [cytoplasm] + 1-Phosphatidyl-D-myo-inositol (1-(9Z)-octadecenoyl,2-hexadecanoyl, 18:1(9Z)/16:0) [extracellular] + Phosphate [cytoplasm]
   Genes: EHP00_1475-t39_1-p1

12. Aminophospholipid translocase (pe1801819Z), extracellular (PE1801819Zt)
   ATP [cytoplasm] + H2O [cytoplasm] + Phosphatidylethanolamine (18:0/18:1(9Z)) [cytoplasm] → ADP [cytoplasm] + H+ [cytoplasm] + Phosphatidylethanolamine (18:0/18:1(9Z)) [extracellular] + Phosphate [cytoplasm]
   Genes: EHP00_1475-t39_1-p1

13. Aminophospholipid translocase (pe1819Z1829Z12Z), extracellular (PE1819Z1829Z12Zt)
   ATP [cytoplasm] + H2O [cytoplasm] + Phosphatidylethanolamine (18:1(9Z)/18:2(9Z,12Z)) [cytoplasm] → ADP [cytoplasm] + H+ [cytoplasm] + Phosphatidylethanolamine (18:1(9Z)/18:2(9Z,12Z)) [extracellular] + Phosphate [cytoplasm]
   Genes: EHP00_1475-t39_1-p1

14. Aminophospholipid translocase (pg18111Z160), extracellular (PG18111Z160t)
   ATP [cytoplasm] + H2O [cytoplasm] + Phosphatidylglycerol (1-(11Z)-octadecenoyl,2-hexadecanoyl, 18:1(11Z)/16:0) [cytoplasm] → ADP [cytoplasm] + H+ [cytoplasm] + Phosphatidylglycerol (1-(11Z)-octadecenoyl,2-hexadecanoyl, 18:1(11Z)/16:0) [extracellular] + Phosphate [cytoplasm]
   Genes: EHP00_1475-t39_1-p1

15. Aminophospholipid translocase (pg1819Z160), extracellular (PG1819Z160t)
   ATP [cytoplasm] + H2O [cytoplasm] + Phosphatidylglycerol (1-(9Z)-octadecenoyl,2-hexadecanoyl, 18:1(9Z)/16:0) [cytoplasm] → ADP [cytoplasm] + H+ [cytoplasm] + Phosphatidylglycerol (1-(9Z)-octadecenoyl,2-hexadecanoyl, 18:1(9Z)/16:0) [extracellular] + Phosphate [cytoplasm]
   Genes: EHP00_1475-t39_1-p1

16. Aminophospholipid translocase (pgp1819Z160), extracellular (PGP1819Z160t)
   ATP [cytoplasm] + H2O [cytoplasm] + Phosphatidylglycerophosphate (1-(9Z)-octadecenoyl,2-hexadecanoyl, 18:1(9Z)/16:0) [cytoplasm] → ADP [cytoplasm] + H+ [cytoplasm] + Phosphatidylglycerophosphate (1-(9Z)-octadecenoyl,2-hexadecanoyl, 18:1(9Z)/16:0) [extracellular] + Phosphate [cytoplasm]
   Genes: EHP00_1475-t39_1-p1

17. Episterol reversible transport (EPISTt)
   Episterol [extracellular] → Episterol [cytoplasm]
   Genes: EHP00_1461-t39_1-p1 or EHP00_1531-t39_1-p1

18. Sodium proton antiporter  HNA is 11 (NAt3_1)
   H+ [extracellular] + Sodium [cytoplasm] → H+ [cytoplasm] + Sodium [extracellular]
   Genes: EHP00_1237-t39_1-p1

19. Aminophospholipid translocase (pe1801835Z9Z12Z), extracellular (PE1801835Z9Z12Zt)
   ATP [cytoplasm] + H2O [cytoplasm] + Phosphatidylethanolamine (18:0/18:3(5Z,9Z,12Z)) [cytoplasm] → ADP [cytoplasm] + H+ [cytoplasm] + Phosphatidylethanolamine (18:0/18:3(5Z,9Z,12Z)) [extracellular] + Phosphate [cytoplasm]
   Genes: EHP00_1475-t39_1-p1

20. Aminophospholipid translocase (pe1801845Z9Z12Z15Z), extracellular (PE1801845Z9Z12Z15Zt)
   ATP [cytoplasm] + H2O [cytoplasm] + Phosphatidylethanolamine (18:0/18:4(5Z,9Z,12Z,15Z)) [cytoplasm] → ADP [cytoplasm] + H+ [cytoplasm] + Phosphatidylethanolamine (18:0/18:4(5Z,9Z,12Z,15Z)) [extracellular] + Phosphate [cytoplasm]
   Genes: EHP00_1475-t39_1-p1

21. Aminophospholipid translocase (pe18111Z1819Z), extracellular (PE18111Z1819Zt)
   ATP [cytoplasm] + H2O [cytoplasm] + Phosphatidylethanolamine (18:1(11Z)/18:1(9Z)) [cytoplasm] → ADP [cytoplasm] + H+ [cytoplasm] + Phosphatidylethanolamine (18:1(11Z)/18:1(9Z)) [extracellular] + Phosphate [cytoplasm]
   Genes: EHP00_1475-t39_1-p1

22. Aminophospholipid translocase (pe18111Z1845Z9Z12Z15Z), extracellular (PE18111Z1845Z9Z12Z15Zt)
   ATP [cytoplasm] + H2O [cytoplasm] + Phosphatidylethanolamine (18:1(11Z)/18:4(5Z,9Z,12Z,15Z)) [cytoplasm] → ADP [cytoplasm] + H+ [cytoplasm] + Phosphatidylethanolamine (18:1(11Z)/18:4(5Z,9Z,12Z,15Z)) [extracellular] + Phosphate [cytoplasm]
   Genes: EHP00_1475-t39_1-p1

23. Aminophospholipid translocase (pe1829Z12Z1835Z9Z12Z), extracellular (PE1829Z12Z1835Z9Z12Zt)
   ATP [cytoplasm] + H2O [cytoplasm] + Phosphatidylethanolamine (18:2(9Z,12Z)/18:3(5Z,9Z,12Z)) [cytoplasm] → ADP [cytoplasm] + H+ [cytoplasm] + Phosphatidylethanolamine (18:2(9Z,12Z)/18:3(5Z,9Z,12Z)) [extracellular] + Phosphate [cytoplasm]
   Genes: EHP00_1475-t39_1-p1

24. Lanosterol reversible transport (LANOSTt)
   Lanosterol [extracellular] → Lanosterol [cytoplasm]
   Genes: EHP00_1461-t39_1-p1 or EHP00_1531-t39_1-p1

25. Aminophospholipid translocase (pail18111Z160), extracellular (PAIL18111Z160t)
   ATP [cytoplasm] + H2O [cytoplasm] + 1-Phosphatidyl-D-myo-inositol (1-(11Z)-octadecenoyl,2-hexadecanoyl, 18:1(11Z)/16:0) [cytoplasm] → ADP [cytoplasm] + H+ [cytoplasm] + 1-Phosphatidyl-D-myo-inositol (1-(11Z)-octadecenoyl,2-hexadecanoyl, 18:1(11Z)/16:0) [extracellular] + Phosphate [cytoplasm]
   Genes: EHP00_1475-t39_1-p1

26. Aminophospholipid translocase (pe1819Z1835Z9Z12Z), extracellular (PE1819Z1835Z9Z12Zt)
   ATP [cytoplasm] + H2O [cytoplasm] + Phosphatidylethanolamine (18:1(9Z)/18:3(5Z,9Z,12Z)) [cytoplasm] → ADP [cytoplasm] + H+ [cytoplasm] + Phosphatidylethanolamine (18:1(9Z)/18:3(5Z,9Z,12Z)) [extracellular] + Phosphate [cytoplasm]
   Genes: EHP00_1475-t39_1-p1

27. ATPase  cytosolic (ATPS), EC 3.6.3.3, 3.6.3.38, 3.6.3.28, 3.6.3.21, 3.6.3.32, 3.6.3.34, 3.6.3.31, 3.6.3.20, 3.6.3.47, 3.6.3.41, 3.6.4.3, 3.6.4.7, 3.6.3.51, 3.6.4.1, 3.6.4.11, 3.6.3.6, 3.6.3.26, 3.6.3.7, 3.6.3.4, 3.6.3.49, 3.6.4.6, 3.6.4.9, 3.6.3.11, 3.6.1.3, 3.6.3.22, 3.6.3.5, 3.6.3.29, 3.6.3.18, 3.6.3.42, 3.6.3.17, 3.6.3.44, 3.6.3.19, 3.6.3.2, 3.6.3.25, 3.6.3.14, 3.6.4.8, 3.6.3.43, 3.6.3.30, 3.6.3.23, 3.6.3.8, 3.6.3.37, 3.6.3.15, 3.6.3.48, 3.6.3.36, 3.6.3.12, 3.6.4.4, 3.6.3.27, 3.6.3.24, 3.6.3.52, 3.6.3.1, 3.6.4.5, 3.6.3.54, 3.6.3.39, 3.6.1.8, 3.6.4.13, 3.6.3.10, 3.6.3.16, 3.6.1.15, 3.6.1.5, 3.6.4.2, 3.6.3.33, 3.6.3.50, 3.6.3.35, 3.6.4.12, 3.6.3.9, 3.6.3.40, 3.6.4.10, 3.6.3.53, 3.6.3.46
   ATP [cytoplasm] + H2O [cytoplasm] → ADP [cytoplasm] + H+ [extracellular] + Phosphate [cytoplasm]
   Genes: EHP00_1493 or EHP00_1656 or EHP00_1471 or EHP00_318 or EHP00_68 or EHP00_690 or EHP00_347

28. Active transport (r1162)
   ATP [cytoplasm] + H2O [cytoplasm] + Sulfate [cytoplasm] → ADP [cytoplasm] + H+ [cytoplasm] + Phosphate [cytoplasm] + Sulfate [extracellular]

29. Uptake of uptake of Hexadecanoate by the enterocytes by the enterocytes (TTDCAFATPc)
   ATP [cytoplasm] + CoA [cytoplasm] + Tetradecanoate (n-C14:0) [extracellular] → AMP [cytoplasm] + Diphosphate [cytoplasm] + Tetradecanoyl-CoA (n-C14:0CoA) [cytoplasm]

30. Urea transport via facilitate diffusion (UREAt)
   Urea CH4N2O [extracellular] → Urea CH4N2O [cytoplasm]

31. CAATPS
   ATP [cytoplasm] + 2 Calcium [cytoplasm] + H2O [cytoplasm] → ADP [cytoplasm] + 2 Calcium [extracellular] + H+ [extracellular] + Phosphate [cytoplasm]

32. Maltotetraose transport via ABC system (MALTTTRabc), EC 3.6.3
   ATP [cytoplasm] + H2O [cytoplasm] + Maltotetraose [extracellular] → ADP [cytoplasm] + H+ [cytoplasm] + Maltotetraose [cytoplasm] + Phosphate [cytoplasm]

33. Ca ATPase (CAATPS_1)
   ATP [cytoplasm] + Calcium [cytoplasm] + H2O [cytoplasm] → ADP [cytoplasm] + Calcium [extracellular] + H+ [extracellular] + Phosphate [cytoplasm]

34. Glyceraldehyde facilitated diffusion (GLYALDt)
   D-Glyceraldehyde [extracellular] → D-Glyceraldehyde [cytoplasm]

35. Heme Transport by ABCg2 (PHEMEABCte)
   ATP [cytoplasm] + H2O [cytoplasm] + Protoheme C34H30FeN4O4 [cytoplasm] → ADP [cytoplasm] + H+ [cytoplasm] + Protoheme C34H30FeN4O4 [extracellular] + Phosphate [cytoplasm]

36. Maltopentaose transport via ABC system (MALTPTabc)
   ATP [cytoplasm] + H2O [cytoplasm] + Maltopentaose [extracellular] → ADP [cytoplasm] + H+ [cytoplasm] + Maltopentaose [cytoplasm] + Phosphate [cytoplasm]

37. Transport of Glycerophosphoric Acid (GLYC3tr)
   Glycerol 3-phosphate [extracellular] → Glycerol 3-phosphate [cytoplasm]

38. Transport of ValLeuPhe, Extracellular (VALLEUPHEt)
   H+ [extracellular] + Valyl-Leucyl-Phenylalanine [extracellular] → H+ [cytoplasm] + Valyl-Leucyl-Phenylalanine [cytoplasm]

39. Transport of TrpThrIle, Extracellular (TRPTHRILEt)
   H+ [extracellular] + Tryptophanyl-Threonyl-Isoleucine [extracellular] → H+ [cytoplasm] + Tryptophanyl-Threonyl-Isoleucine [cytoplasm]

40. Transport of PheThrLys, Extracellular (PHETHRLYSt)
   H+ [extracellular] + Phenylalanyl-Threonyl-Lysine [extracellular] → H+ [cytoplasm] + Phenylalanyl-Threonyl-Lysine [cytoplasm]

41. Transport of AspValAsn, Extracellular (ASPVALASNt)
   Aspartyl-Valyl-Asparagine [extracellular] + H+ [extracellular] → Aspartyl-Valyl-Asparagine [cytoplasm] + H+ [cytoplasm]

42. Transport of IleProLys, Extracellular (ILEPROLYSt)
   H+ [extracellular] + Isolecyl-Prolyl-Lysine [extracellular] → H+ [cytoplasm] + Isolecyl-Prolyl-Lysine [cytoplasm]

43. Transport of MetMetIle, Extracellular (METMETILEt)
   H+ [extracellular] + Methionyl-Methionyl-Isoleucine [extracellular] → H+ [cytoplasm] + Methionyl-Methionyl-Isoleucine [cytoplasm]

44. Transport of IleAsnHis, Extracellular (ILEASNHISt)
   H+ [extracellular] + Isoleucyl-Asparaginyl-Histidine [extracellular] → H+ [cytoplasm] + Isoleucyl-Asparaginyl-Histidine [cytoplasm]

45. Transport of IMP (IMPtr)
   IMP [extracellular] → IMP [cytoplasm]

46. Transport of LysLysLys, Extracellular (LYSLYSLYSt)
   H+ [extracellular] + Lysyl-Lysyl-Lysine [extracellular] → H+ [cytoplasm] + Lysyl-Lysyl-Lysine [cytoplasm]

47. Transport of ThrIleArg, Extracellular (THRILEARGt)
   H+ [extracellular] + Threonyl-Isoleucyl-Arginine [extracellular] → H+ [cytoplasm] + Threonyl-Isoleucyl-Arginine [cytoplasm]

48. 8 Amino 7 oxononanoate reversible transport via proton symport (8AONNt2)
   8-Amino-7-oxononanoate [extracellular] + H+ [extracellular] → 8-Amino-7-oxononanoate [cytoplasm] + H+ [cytoplasm]

49. Assumed Passive Diffusion into Extracellular Space (C05767te)
   Uroporphyrin I [cytoplasm] → Uroporphyrin I [extracellular]

50. Transport of LysPheIle, Extracellular (LYSPHEILEt)
   H+ [extracellular] + Lysyl-Phenylalanyl-Isoleucine [extracellular] → H+ [cytoplasm] + Lysyl-Phenylalanyl-Isoleucine [cytoplasm]

51. ADPribose transport (ADPRIBt)
   ADPribose [extracellular] → ADPribose [cytoplasm]

52. Transport of AsntyrThr, Extracellular (ASNTYRTHRt)
   Asparaginyl-Tyrosyl-Threonine [extracellular] + H+ [extracellular] → Asparaginyl-Tyrosyl-Threonine [cytoplasm] + H+ [cytoplasm]

53. Maltose transport (uniport) (MALTt1r)
   Maltose [extracellular] ⇌ Maltose [cytoplasm]

54. Fatty acid electroneutral transport (FATP1t)
   Hexadecanoate (n-C16:0) [cytoplasm] + Sodium [cytoplasm] → Hexadecanoate (n-C16:0) [extracellular] + Sodium [extracellular]

55. Uptake of Hexadecanoate by the enterocytes (PALFATPtc), EC 6.2.1.3
   ATP [cytoplasm] + CoA [cytoplasm] + Hexadecanoate (n-C16:0) [extracellular] → AMP [cytoplasm] + Palmitoyl-CoA (n-C16:0CoA) [cytoplasm] + Diphosphate [cytoplasm]

56. Transport of ArgSerSer, Extracellular (ARGSERSERt)
   Arginyl-Seryl-Serine [extracellular] + H+ [extracellular] → Arginyl-Seryl-Serine [cytoplasm] + H+ [cytoplasm]

57. H2O transport via diffusion (H2Ot)
   H2O [extracellular] ⇌ H2O [cytoplasm]

58. 5-Methyltetrahydrofolate Transport via Anion Exchange (5MTHFt2_1)
   5-Methyltetrahydrofolate [extracellular] + H2O [cytoplasm] → 5-Methyltetrahydrofolate [cytoplasm] + H2O [extracellular]

59. NMN permease (NMNP)
   NMN [extracellular] → NMN [cytoplasm]

60. L arganine reversible transport via proton symport (ARGt2r)
   L-Arginine [extracellular] + H+ [extracellular] ⇌ L-Arginine [cytoplasm] + H+ [cytoplasm]

61. Transport of GlnAsnGln, Extracellular (GLNASNGLNt)
   Glutaminyl-Asparaginyl-Glutamine [extracellular] + H+ [extracellular] → Glutaminyl-Asparaginyl-Glutamine [cytoplasm] + H+ [cytoplasm]

62. Transport of LeuAsnAsp, Extracellular (LEUASNASPt)
   H+ [extracellular] + Leucyl-Asparaginyl-Aspartate [extracellular] → H+ [cytoplasm] + Leucyl-Asparaginyl-Aspartate [cytoplasm]

63. AMPt
   AMP [extracellular] → AMP [cytoplasm]

64. PEFLIP
   ATP [cytoplasm] + H2O [cytoplasm] + Phosphatidylethanolamine [extracellular] → ADP [cytoplasm] + H+ [cytoplasm] + Phosphatidylethanolamine [cytoplasm] + Phosphate [cytoplasm]

65. Proposed Fatty Acid Transporter (FAT) TCDB:4.C.1.1.5 (r2444)
   Dodecanoate (n-C12:0) [extracellular] → Dodecanoate (n-C12:0) [cytoplasm]

66. ATP-binding Cassette (ABC) TCDB:3.A.1.208.15 (r1530)
   ATP [cytoplasm] + Reduced glutathione [cytoplasm] + H2O [cytoplasm] → ADP [cytoplasm] + Reduced glutathione [extracellular] + H+ [cytoplasm] + Phosphate [cytoplasm]

67. Glutathione transport (GTHRDt2)
   Reduced glutathione [extracellular] → Reduced glutathione [cytoplasm]